One subsystem of AGORA2 Klebsiella pneumoniae pneumoniae MGH78578, a genome-scale metabolic model of Klebsiella pneumoniae pneumoniae MGH78578, version 2.01: 21 reactions and 19 genes.
Reactions are grouped by the subsystem they have in other AGORA2 strains.

reaction | equation | compartment | EC | gene rule | PMID
Amylomaltase (maltotriose) | Maltose + maltotriose → D-glucose + Maltotetraose | cytoplasm | 2.4.1.25 | 272620.3.peg.3829 | -
beta-glucosidase (methyl-alpha-D-glucoside) | H2O + alpha-Methyl-D-glucoside ⇌ D-glucose + methanol | cytoplasm | 3.2.1.21 | 272620.3.peg.3068 or 272620.3.peg.3252 | -
beta-glucosidase | H2O + beta-Methylglucoside ⇌ D-glucose + methanol | cytoplasm | 3.2.1.21 | 272620.3.peg.3068 or 272620.3.peg.3252 | -
Amylomaltase (maltotetraose) | Maltose + Maltotetraose → D-glucose + maltopentaose | cytoplasm | 2.4.1.25 | 272620.3.peg.3829 | -
Amylomaltase (maltopentaose) | Maltose + maltopentaose → D-glucose + Maltohexaose | cytoplasm | 2.4.1.25 | 272620.3.peg.3829 | -
Amylomaltase (maltohexaose) | Maltose + Maltohexaose → D-glucose + maltoheptaose | cytoplasm | 2.4.1.25 | 272620.3.peg.3829 | -
Maltodextrin phosphorylase (maltoheptaose) | maltoheptaose + phosphate ⇌ D-Glucose 1-phosphate + Maltohexaose | cytoplasm | 2.4.1.1 | 272620.3.peg.3830 | -
Glycogen phosphorylase | Glycogen + H+ + phosphate ⇌ D-Glucose 1-phosphate + glycogen(n-1) | cytoplasm | 2.4.1.1 | 272620.3.peg.3830 or 272620.3.peg.3836 | -
Maltodextrin phosphorylase (maltopentaose) | maltopentaose + phosphate ⇌ D-Glucose 1-phosphate + Maltotetraose | cytoplasm | 2.4.1.1 | 272620.3.peg.3830 | -
Maltodextrin phosphorylase (maltohexaose) | Maltohexaose + phosphate ⇌ D-Glucose 1-phosphate + maltopentaose | cytoplasm | 2.4.1.1 | 272620.3.peg.3830 | -
Glycogen synthase ADPGlc | ADP alpha-D-glucoside(2-) + glycogen(n-1) ⇌ ADP + Glycogen | cytoplasm | 2.4.1.21 | 272620.3.peg.3837 | -
1,4-beta-D-Glucan glucohydrolase | cellobiose + H2O → 2 D-glucose | cytoplasm | 3.2.1.21 | 272620.3.peg.3068 or 272620.3.peg.3252 | -
beta-fructofuranosidase | H2O + Sucrose 6-phosphate → D-Fructose + D-Glucose 6-phosphate | cytoplasm | 3.2.1.26 | 272620.3.peg.3264 or 272620.3.peg.518 | -
alpha,alpha-trehalose-phosphate synthase (UDP-forming) | D-Glucose 6-phosphate + UDPglucose → H+ + alpha,alpha-Trehalose 6-phosphate + UDP | cytoplasm | 2.4.1.15 | 272620.3.peg.2407 | -
trehalose-6-phosphate hydrolase | H2O + alpha,alpha-Trehalose 6-phosphate → D-Glucose 6-phosphate + D-glucose | cytoplasm | 3.2.1.93 | 272620.3.peg.4666 | -
trehalose-phosphatase | H2O + alpha,alpha-Trehalose 6-phosphate → phosphate + Trehalose | cytoplasm | 3.1.3.12 | 272620.3.peg.2408 | -
Alpha, Alpha-Trehalase | H2O + Trehalose → 2 D-glucose | cytoplasm | 3.2.1.28 | 272620.3.peg.2313 or 272620.3.peg.3912 | -
Alpha-Glucosidase | H2O + Maltose → 2 D-glucose | cytoplasm | 3.2.1.20 | 272620.3.peg.346 or 272620.3.peg.868 | -
maltose-6-phosphate hydrolase | H2O + Maltose 6-phosphate → D-Glucose 6-phosphate + D-glucose | cytoplasm | 3.2.1.122 | 272620.3.peg.1700 or 272620.3.peg.4126 | -
maltose O-acetyltransferase | Acetyl-CoA + Maltose ⇌ Acetyl-maltose + CoA | cytoplasm | 2.3.1.79 | 272620.3.peg.445 | -
UDPglucose Pyrophosphohydrolase | H2O + UDPglucose → D-Glucose 1-phosphate + 2 H+ + UMP | cytoplasm | 3.6.1.45, 3.6.1.8, 3.6.1.9 | 272620.3.peg.467 | -

Genes: 272620.3.peg.3829, 272620.3.peg.3068, 272620.3.peg.3252, 272620.3.peg.3264, 272620.3.peg.518, 272620.3.peg.3830, 272620.3.peg.3836, 272620.3.peg.3837, 272620.3.peg.346, 272620.3.peg.868, 272620.3.peg.1700, 272620.3.peg.4126, 272620.3.peg.445, 272620.3.peg.4666, 272620.3.peg.2408, 272620.3.peg.2407, 272620.3.peg.2313, 272620.3.peg.3912, 272620.3.peg.467

Subsystem: Starch and sucrose metabolism